One subsystem of Lactobacillus rhamnosus strain IBL027 (Tjmoutinho/Lactobacillus), a genome-scale metabolic model of Lacticaseibacillus rhamnosus: 12 reactions and 7 genes.
The model file names no subsystems; reactions are grouped by the subsystem or pathway that their identifiers have in BiGG, VMH, KEGG or MetaCyc, so a group may be only a fragment of its pathway.

reaction | equation | compartment | EC | gene rule | PMID
[Acyl-carrier-protein] acetyltransferase | CoA + H+ + hexadecanoyl-acp <=> Palmitoyl-CoA + ACP | cytosol | - | 47715_._314_._peg_._2 or 47715_._314_._peg_._2488 | -
Malonyl-CoA:[acyl-carrier-protein] S-malonyltransferase | H+ + Malonyl-CoA + ACP <=> CoA + Malonyl-acyl-carrierprotein- | cytosol | 2.3.1.39, 2.3.1.85, 2.3.1.86 | 47715_._314_._peg_._2 or 47715_._314_._peg_._2488 | -
butyryl-[acyl-carrier protein]:malonyl-[acyl-carrier-protein] C-acyltransferase (decarboxylating) | Butyryl-ACP + Malonyl-acyl-carrierprotein- => CO2 + 3-Oxohexanoyl-[acp] + ACP | cytosol | 2.3.1.179, 2.3.1.180, 2.3.1.41 | (47715_._314_._peg_._2485 or 47715_._314_._peg_._946) and 47715_._314_._peg_._4 | -
acetyl-CoA:[acyl-carrier-protein] S-acetyltransferase | Acetyl-CoA + ACP <=> CoA + Acetyl-ACP | cytosol | 2.3.1.179, 2.3.1.180, 2.3.1.38 | (47715_._314_._peg_._2485 or 47715_._314_._peg_._946) and 47715_._314_._peg_._4 | -
Acyl-[acyl-carrier-protein]:malonyl-[acyl-carrier-protein] C-acyltransferase (decarboxylating) | Malonyl-acyl-carrierprotein- + Acetyl-ACP => CO2 + Acetoacetyl-ACP + ACP | cytosol | 2.3.1.179, 2.3.1.180, 2.3.1.41 | (47715_._314_._peg_._2485 or 47715_._314_._peg_._946) and 47715_._314_._peg_._4 | -
hexanoyl-[acyl-carrier protein]:malonyl-[acyl-carrier-protein] C-acyltransferase (decarboxylating) | H+ + Hexanoyl-ACP + Malonyl-acyl-carrierprotein- => CO2 + 3-oxooctanoyl-acp + ACP | cytosol | 2.3.1.179, 2.3.1.180, 2.3.1.41 | (47715_._314_._peg_._2485 or 47715_._314_._peg_._946) and 47715_._314_._peg_._4 | -
Decanoyl-[acyl-carrier protein]:malonyl-[acyl-carrier-protein] C-acyltransferase (decarboxylating) | Decanoyl-ACP + Malonyl-acyl-carrierprotein- => CO2 + 3-oxododecanoyl-acp + ACP | cytosol | 2.3.1.179, 2.3.1.180, 2.3.1.41 | (47715_._314_._peg_._2485 or 47715_._314_._peg_._946) and 47715_._314_._peg_._4 | -
dodecanoyl-[acyl-carrier-protein]:malonyl-[acyl-carrier-protein] C-acyltransferase (decarboxylating) | Dodecanoyl-ACP + Malonyl-acyl-carrierprotein- => CO2 + 3-oxotetradecanoyl-acp + ACP | cytosol | 2.3.1.179, 2.3.1.180, 2.3.1.41 | (47715_._314_._peg_._2485 or 47715_._314_._peg_._946) and 47715_._314_._peg_._4 | -
Tetradecanoyl-[acyl-carrier protein]:malonyl-[acyl-carrier-protein] C-acyltransferase (decarboxylating) | Myristoyl-ACP + Malonyl-acyl-carrierprotein- => CO2 + 3-oxohexadecanoyl-acp + ACP | cytosol | 2.3.1.179, 2.3.1.180, 2.3.1.41 | (47715_._314_._peg_._2485 or 47715_._314_._peg_._946) and 47715_._314_._peg_._4 | -
Octanoyl-[acyl-carrier protein]:malonyl-[acyl-carrier-protein] C-acyltransferase (decarboxylating) | Octanoyl-ACP + Malonyl-acyl-carrierprotein- => CO2 + 3-oxodecanoyl-acp + ACP | cytosol | 2.3.1.179, 2.3.1.180, 2.3.1.41 | (47715_._314_._peg_._2485 or 47715_._314_._peg_._946) and 47715_._314_._peg_._4 | -
Palmitate:CoA ligase (AMP-forming) | ATP + CoA + Palmitate => PPi + AMP + H+ + Palmitoyl-CoA | cytosol | 6.2.1.3 | 47715_._314_._peg_._1783 | -
Acetyl-CoA:carbon-dioxide ligase (ADP-forming) | ATP + Acetyl-CoA + H2CO3 <=> ADP + Phosphate + H+ + Malonyl-CoA | cytosol | 6.4.1.2 | 47715_._314_._peg_._1887 | -

Genes: 47715_._314_._peg_._2485, 47715_._314_._peg_._946, 47715_._314_._peg_._4, 47715_._314_._peg_._2, 47715_._314_._peg_._2488, 47715_._314_._peg_._1783, 47715_._314_._peg_._1887

Subsystem: Fatty acid biosynthesis